Cardiolipin Biosynthesis CL(i-15:0/i-21:0/i-21:0/i-24:0) (PW617537)

Organism: Bos taurus
Category: Metabolic
Propagated by homology from PW510366

Summary:
Cardiolipin (CL) is an important component of the inner mitochondrial membrane where it constitutes about 20% of the total lipid composition. It is essential for the optimal function of numerous enzymes that are involved in mitochondrial energy metabolism (Wikipedia). Cardiolipin biosynthesis occurs mainly in the mitochondria, but there also exists an alternative synthesis route for CDP-diacylglycerol that takes place in the endoplasmic reticulum. This second route may supplement this pathway. All membrane-localized enzymes are coloured dark green in the image. First, dihydroxyacetone phosphate (or glycerone phosphate) from glycolysis is used by the cytosolic enzyme glycerol-3-phosphate dehydrogenase [NAD(+)] to synthesize sn-glycerol 3-phosphate. Second, the mitochondrial outer membrane enzyme glycerol-3-phosphate acyltransferase esterifies an acyl-group to the sn-1 position of sn-glycerol 3-phosphate to form 1-acyl-sn-glycerol 3-phosphate (lysophosphatidic acid or LPA). Third, the enzyme 1-acyl-sn-glycerol-3-phosphate acyltransferase converts LPA into phosphatidic acid (PA or 1,2-diacyl-sn-glycerol 3-phosphate) by esterifying an acyl-group to the sn-2 position of the glycerol backbone. PA is then transferred to the inner mitochondrial membrane to continue cardiolipin synthesis. Fourth, magnesium-dependent phosphatidate cytidylyltransferase catalyzes the conversion of PA into CDP-diacylglycerol. Fifth, CDP-diacylglycerol--glycerol-3-phosphate 3-phosphatidyltransferase synthesizes phosphatidylglycerophosphate (PGP). Sixth, phosphatidylglycerophosphatase and protein-tyrosine phosphatase dephosphorylates PGP to form phosphatidylglycerol (PG). Last, cardiolipin synthase catalyzes the synthesis of cardiolipin by transferring a phosphatidyl group from a second CDP-diacylglycerol to PG. It requires a divalent metal cation cofactor.

Reactions among these elements:
1. Dihydroxyacetone phosphate + NADH => Glycerol 3-phosphate + NAD; catalyst: Glycerol-3-phosphate dehydrogenase [NAD(+)], cytoplasmic (GPD1)
2. Isopentadecanoyl-CoA + Glycerol 3-phosphate => Coenzyme A + LysoPA(i-15:0/0:0); catalyst: Glycerol-3-phosphate acyltransferase

Proteins:
Glycerol-3-phosphate dehydrogenase [NAD(+)], cytoplasmic (GPD1, Q5EA88); Glycerol-3-phosphate dehydrogenase [NAD(+)], cytoplasmic (GPD1, Q2HJE6); Phosphatidate cytidylyltransferase 2 (CDS2, A0JNC1); CDP-diacylglycerol--glycerol-3-phosphate 3-phosphatidyltransferase, mitochondrial (PGS1, Q2KJ28); Glycerol-3-phosphate acyltransferase; 1-Acyl-sn-glycerol-3-phosphate acyltransferase epsilon; Phosphatidylglycerophosphatase and protein-tyrosine phosphatase 1; Cardiolipin synthase

Genes in the diagram:
GPAM, AGPAT4, PTPMT1, CRLS1

Metabolites:
CDP-DG(i-15:0/i-21:0); CDP-DG(i-21:0/i-24:0); Coenzyme A; Cytidine monophosphate; Cytidine triphosphate; Dihydroxyacetone phosphate; Glycerol 3-phosphate; Hydrogen Ion; Isoheneicosanoyl-CoA; Isopentadecanoyl-CoA; LysoPA(i-15:0/0:0); NAD; NADH; PG(16:0/16:0); Phosphate; Pyrophosphate; Water